One subsystem of AGORA2 Staphylococcus aureus M1407, a genome-scale metabolic model of Staphylococcus aureus M1407, version 2.01: 13 reactions and 16 genes.

1. N-Acetylneuraminate lyase, EC 4.1.3.3
   N-acetylneuraminate -> N-acetyl-D-mannosamine + Pyruvate  (cytosol)
   Genes: I895_RS08885

2. N-Acetyl-D-Mannosamine Kinase, EC 2.7.1.60
   N-acetyl-D-mannosamine + ATP -> N-acetyl-D-mannosamine 6-phosphate(2-) + ADP + H+  (cytosol)
   Genes: I895_RS08890

3. N-acetylmannosamine 6-phosphate epimerase, EC 5.1.3.9
   N-acetyl-D-mannosamine 6-phosphate(2-) <-> N-acetyl-D-glucosamine 6-phosphate(2-)  (cytosol)
   Genes: I895_RS08900

4. N-Acetylglucosamine-6-Phosphate Deacetylase, EC 3.5.1.25
   N-acetyl-D-glucosamine 6-phosphate(2-) + H2O -> Acetate + D-Glucosamine 6-phosphate  (cytosol)
   Genes: I895_RS10730

5. Glucosamine-6-Phosphate Deaminase, EC 3.5.99.6
   D-Glucosamine 6-phosphate + H2O -> D-Fructose 6-phosphate + Ammonium  (cytosol)
   Genes: I895_RS10085

6. Glutamine-Fructose-6-Phosphate Transaminase, EC 2.6.1.16
   D-Fructose 6-phosphate + L-glutamine -> D-Glucosamine 6-phosphate + L-glutamate  (cytosol)
   Genes: 1303786.3.126.peg

7. UDP-N-acetyl-D-glucosamine 2-epimerase (Hydrolysis), EC 3.2.1.183, 5.1.3.14, 5.1.3.7
   H2O + UDP-N-acetyl-alpha-D-glucosamine(2-) <-> N-acetyl-D-mannosamine + H+ + UDP  (cytosol)
   Genes: I895_RS08155 or I895_RS08110 or I895_RS04465

8. UDP-N-Acetylglucosamine Diphosphorylase, EC 2.7.7.23
   N-Acetyl-D-glucosamine 1-phosphate + H+ + UTP -> Diphosphate + UDP-N-acetyl-alpha-D-glucosamine(2-)  (cytosol)
   Genes: 1303786.3.1149_5_4.peg

9. UDP-N-acetylglucosamine 2-epimerase, EC 5.1.3.14
   UDP-N-acetyl-alpha-D-glucosamine(2-) <-> UDP-N-acetyl-D-mannosamine  (cytosol)
   Genes: I895_RS08155 or I895_RS08110 or I895_RS04465

10. beta-1,4-N-acetylmannosaminyltransferase, EC 2.4.1.187
   UDP-N-acetyl-D-mannosamine + Undecaprenyl diphospho N-acetyl-glucosamine <-> N-Acetyl-beta-D-mannosaminyl-1,4-N-acetyl-D- glucosaminyldiphosphoundecaprenol + H+ + UDP  (cytosol)
   Genes: I895_RS10410

11. UDP-N-acetyl-D-mannosamine oxidoreductase, EC 1.1.1.336
   H2O + 2 NAD+ + UDP-N-acetyl-D-mannosamine -> 3 H+ + 2 NADH + UDP-N-acetyl-D-mannosaminouronate  (cytosol)
   Genes: I895_RS08150

12. UDP-N-Acetylglucosamine 4-Epimerase, EC 5.1.3.7
   UDP-N-acetyl-alpha-D-glucosamine(2-) <-> UDP-N-acetyl-D-galactosamine(2-)  (cytosol)
   Genes: I895_RS08145 or I895_RS07970

13. UDP-N-acetylglucosamine 1-carboxyvinyltransferase (EC 2.5.1.7)
   Phosphoenolpyruvate + UDP-N-acetyl-alpha-D-glucosamine(2-) <-> phosphate + UDP-N-acetyl-3-O-(1-carboxyvinyl)-D-glucosamine  (cytosol)
   Genes: I895_RS04530 or I895_RS04410

Genes: I895_RS08885, I895_RS10730, I895_RS08900, I895_RS08890, I895_RS10085, 1303786.3.126.peg, I895_RS10410, I895_RS08150, I895_RS08155, I895_RS08110, I895_RS04465, I895_RS08145, I895_RS07970, I895_RS04530, I895_RS04410, 1303786.3.1149_5_4.peg

Subsystem: Aminosugar metabolism